Metabolic pathways - Zobellia laminariae (part 1 of 5)
KEGG pathway zla01100
Organism: Zobellia laminariae (Prokaryotes > Bacteria > Bacteroidota > Zobellia)
Derived from the reference map by orthology, which does not show that the pathway is active here.
Only part of this genome's gene assignments is listed here.
Class: Pathway map

Fatty acid biosynthesis, elongation (module M00083, complete in this genome)
Step 1: Acetyl-[acyl-carrier protein] + Malonyl-[acyl-carrier protein] <=> Acetoacetyl-[acp]. Acetyl-[acyl-carrier protein] + Malonyl-[acyl-carrier protein] <=> Acetoacetyl-[acp] + CO2 + Acyl-carrier protein (R04355, EC 2.3.1.179, 2.3.1.41). Catalysed by 3-oxoacyl-[acyl-carrier-protein] synthase I: Q5W13_10270, Q5W13_10285, Q5W13_10345; 3-oxoacyl-[acyl-carrier-protein] synthase II: fabF (Q5W13_07840), Q5W13_19790, Q5W13_24145.
Step 2: Acetoacetyl-[acp] <=> (3R)-3-Hydroxybutanoyl-[acyl-carrier protein]. (3R)-3-Hydroxybutanoyl-[acyl-carrier protein] + NADP+ <=> Acetoacetyl-[acp] + NADPH + H+ (R04533, EC 1.1.1.100). Catalysed by 3-oxoacyl-[acyl-carrier protein] reductase: fabG (Q5W13_10350), Q5W13_18380, Q5W13_24175.
Step 3: (3R)-3-Hydroxybutanoyl-[acyl-carrier protein] <=> But-2-enoyl-[acyl-carrier protein]. (3R)-3-Hydroxybutanoyl-[acyl-carrier protein] <=> But-2-enoyl-[acyl-carrier protein] + H2O (R04428, EC 4.2.1.59). Catalysed by 3-hydroxyacyl-[acyl-carrier protein] dehydratase / trans-2-decenoyl-[acyl-carrier protein] isomerase: Q5W13_24160.
Step 4: But-2-enoyl-[acyl-carrier protein] <=> Butyryl-[acp]. Butyryl-[acp] + NAD+ <=> But-2-enoyl-[acyl-carrier protein] + NADH + H+ (R04429, EC 1.3.1.9). Catalysed by enoyl-[acyl-carrier protein] reductase I: Q5W13_17355, Q5W13_24140; enoyl-[acyl-carrier protein] reductase II: Q5W13_02465. Alternatively: Butyryl-[acp] + NADP+ <=> But-2-enoyl-[acyl-carrier protein] + NADPH + H+ (R04430, EC 1.3.1.10). Catalysed by enoyl-[acyl-carrier protein] reductase I: Q5W13_17355, Q5W13_24140.
Step 5: Butyryl-[acp] + Malonyl-[acyl-carrier protein] <=> 3-Oxohexanoyl-[acp]. Butyryl-[acp] + Malonyl-[acyl-carrier protein] <=> 3-Oxohexanoyl-[acp] + CO2 + Acyl-carrier protein (R04952, EC 2.3.1.179, 2.3.1.41). Catalysed by 3-oxoacyl-[acyl-carrier-protein] synthase I: Q5W13_10270, Q5W13_10285, Q5W13_10345; 3-oxoacyl-[acyl-carrier-protein] synthase II: fabF, Q5W13_19790, Q5W13_24145.
Step 6: 3-Oxohexanoyl-[acp] <=> (3R)-3-Hydroxyhexanoyl-[acyl-carrier protein]. (3R)-3-Hydroxyhexanoyl-[acyl-carrier protein] + NADP+ <=> 3-Oxohexanoyl-[acp] + NADPH + H+ (R04953, EC 1.1.1.100). Catalysed by 3-oxoacyl-[acyl-carrier protein] reductase: fabG, Q5W13_18380, Q5W13_24175.
Step 7: (3R)-3-Hydroxyhexanoyl-[acyl-carrier protein] <=> trans-Hex-2-enoyl-[acp]. (3R)-3-Hydroxyhexanoyl-[acyl-carrier protein] <=> trans-Hex-2-enoyl-[acp] + H2O (R04954, EC 4.2.1.59). Catalysed by 3-hydroxyacyl-[acyl-carrier protein] dehydratase / trans-2-decenoyl-[acyl-carrier protein] isomerase: Q5W13_24160.
Step 8: trans-Hex-2-enoyl-[acp] <=> Hexanoyl-[acp]. Hexanoyl-[acp] + NAD+ <=> trans-Hex-2-enoyl-[acp] + NADH + H+ (R04955, EC 1.3.1.9). Catalysed by enoyl-[acyl-carrier protein] reductase I: Q5W13_17355, Q5W13_24140; enoyl-[acyl-carrier protein] reductase II: Q5W13_02465. Alternatively: Hexanoyl-[acp] + NADP+ <=> trans-Hex-2-enoyl-[acp] + NADPH + H+ (R04956, EC 1.3.1.10). Catalysed by enoyl-[acyl-carrier protein] reductase I: Q5W13_17355, Q5W13_24140.
Step 9: Hexanoyl-[acp] + Malonyl-[acyl-carrier protein] <=> 3-Oxooctanoyl-[acp]. Hexanoyl-[acp] + Malonyl-[acyl-carrier protein] <=> 3-Oxooctanoyl-[acp] + CO2 + Acyl-carrier protein (R04957, EC 2.3.1.179, 2.3.1.41). Catalysed by 3-oxoacyl-[acyl-carrier-protein] synthase I: Q5W13_10270, Q5W13_10285, Q5W13_10345; 3-oxoacyl-[acyl-carrier-protein] synthase II: fabF, Q5W13_19790, Q5W13_24145.
Step 10: 3-Oxooctanoyl-[acp] <=> (3R)-3-Hydroxyoctanoyl-[acyl-carrier protein]. (3R)-3-Hydroxyoctanoyl-[acyl-carrier protein] + NADP+ <=> 3-Oxooctanoyl-[acp] + NADPH + H+ (R04536, EC 1.1.1.100). Catalysed by 3-oxoacyl-[acyl-carrier protein] reductase: fabG, Q5W13_18380, Q5W13_24175.
Step 11: (3R)-3-Hydroxyoctanoyl-[acyl-carrier protein] <=> trans-Oct-2-enoyl-[acp]. (3R)-3-Hydroxyoctanoyl-[acyl-carrier protein] <=> trans-Oct-2-enoyl-[acp] + H2O (R04537, EC 4.2.1.59). Catalysed by 3-hydroxyacyl-[acyl-carrier protein] dehydratase / trans-2-decenoyl-[acyl-carrier protein] isomerase: Q5W13_24160.
Step 12: trans-Oct-2-enoyl-[acp] <=> Octanoyl-[acp]. Octanoyl-[acp] + NAD+ <=> trans-Oct-2-enoyl-[acp] + NADH + H+ (R04958, EC 1.3.1.9). Catalysed by enoyl-[acyl-carrier protein] reductase I: Q5W13_17355, Q5W13_24140; enoyl-[acyl-carrier protein] reductase II: Q5W13_02465. Alternatively: Octanoyl-[acp] + NADP+ <=> trans-Oct-2-enoyl-[acp] + NADPH + H+ (R04959, EC 1.3.1.10). Catalysed by enoyl-[acyl-carrier protein] reductase I: Q5W13_17355, Q5W13_24140.
Step 13: Octanoyl-[acp] + Malonyl-[acyl-carrier protein] <=> 3-Oxodecanoyl-[acp]. Octanoyl-[acp] + Malonyl-[acyl-carrier protein] <=> 3-Oxodecanoyl-[acp] + CO2 + Acyl-carrier protein (R04960, EC 2.3.1.179, 2.3.1.41). Catalysed by 3-oxoacyl-[acyl-carrier-protein] synthase I: Q5W13_10270, Q5W13_10285, Q5W13_10345; 3-oxoacyl-[acyl-carrier-protein] synthase II: fabF, Q5W13_19790, Q5W13_24145.
Step 14: 3-Oxodecanoyl-[acp] <=> (3R)-3-Hydroxydecanoyl-[acyl-carrier protein]. (3R)-3-Hydroxydecanoyl-[acyl-carrier protein] + NADP+ <=> 3-Oxodecanoyl-[acp] + NADPH (R04534, EC 1.1.1.100). Catalysed by 3-oxoacyl-[acyl-carrier protein] reductase: fabG, Q5W13_18380, Q5W13_24175.
Step 15: (3R)-3-Hydroxydecanoyl-[acyl-carrier protein] <=> trans-Dec-2-enoyl-[acp]. (3R)-3-Hydroxydecanoyl-[acyl-carrier protein] <=> trans-Dec-2-enoyl-[acp] + H2O (R04535, EC 4.2.1.59). Catalysed by 3-hydroxyacyl-[acyl-carrier protein] dehydratase / trans-2-decenoyl-[acyl-carrier protein] isomerase: Q5W13_24160.
Step 16: trans-Dec-2-enoyl-[acp] <=> Decanoyl-[acp]. Decanoyl-[acp] + NAD+ <=> trans-Dec-2-enoyl-[acp] + NADH + H+ (R04961, EC 1.3.1.9). Catalysed by enoyl-[acyl-carrier protein] reductase I: Q5W13_17355, Q5W13_24140; enoyl-[acyl-carrier protein] reductase II: Q5W13_02465. Alternatively: Decanoyl-[acp] + NADP+ <=> trans-Dec-2-enoyl-[acp] + NADPH + H+ (R04962, EC 1.3.1.10). Catalysed by enoyl-[acyl-carrier protein] reductase I: Q5W13_17355, Q5W13_24140.
Step 17: Decanoyl-[acp] + Malonyl-[acyl-carrier protein] <=> 3-Oxododecanoyl-[acp]. Decanoyl-[acp] + Malonyl-[acyl-carrier protein] <=> 3-Oxododecanoyl-[acp] + CO2 + Acyl-carrier protein (R04963, EC 2.3.1.179, 2.3.1.41). Catalysed by 3-oxoacyl-[acyl-carrier-protein] synthase I: Q5W13_10270, Q5W13_10285, Q5W13_10345; 3-oxoacyl-[acyl-carrier-protein] synthase II: fabF, Q5W13_19790, Q5W13_24145.
Step 18: 3-Oxododecanoyl-[acp] <=> (3R)-3-Hydroxydodecanoyl-[acyl-carrier protein]. (3R)-3-Hydroxydodecanoyl-[acyl-carrier protein] + NADP+ <=> 3-Oxododecanoyl-[acp] + NADPH + H+ (R04964, EC 1.1.1.100). Catalysed by 3-oxoacyl-[acyl-carrier protein] reductase: fabG, Q5W13_18380, Q5W13_24175.
Step 19: (3R)-3-Hydroxydodecanoyl-[acyl-carrier protein] <=> trans-Dodec-2-enoyl-[acp]. (3R)-3-Hydroxydodecanoyl-[acyl-carrier protein] <=> trans-Dodec-2-enoyl-[acp] + H2O (R04965, EC 4.2.1.59). Catalysed by 3-hydroxyacyl-[acyl-carrier protein] dehydratase / trans-2-decenoyl-[acyl-carrier protein] isomerase: Q5W13_24160.
Step 20: trans-Dodec-2-enoyl-[acp] <=> Dodecanoyl-[acyl-carrier protein]. Dodecanoyl-[acyl-carrier protein] + NAD+ <=> trans-Dodec-2-enoyl-[acp] + NADH + H+ (R04724, EC 1.3.1.9). Catalysed by enoyl-[acyl-carrier protein] reductase I: Q5W13_17355, Q5W13_24140; enoyl-[acyl-carrier protein] reductase II: Q5W13_02465. Alternatively: Dodecanoyl-[acyl-carrier protein] + NADP+ <=> trans-Dodec-2-enoyl-[acp] + NADPH + H+ (R04725, EC 1.3.1.10). Catalysed by enoyl-[acyl-carrier protein] reductase I: Q5W13_17355, Q5W13_24140.
Step 21: Dodecanoyl-[acyl-carrier protein] + Malonyl-[acyl-carrier protein] <=> 3-Oxotetradecanoyl-[acp]. Dodecanoyl-[acyl-carrier protein] + Malonyl-[acyl-carrier protein] <=> 3-Oxotetradecanoyl-[acp] + CO2 + Acyl-carrier protein (R04726, EC 2.3.1.179, 2.3.1.41). Catalysed by 3-oxoacyl-[acyl-carrier-protein] synthase I: Q5W13_10270, Q5W13_10285, Q5W13_10345; 3-oxoacyl-[acyl-carrier-protein] synthase II: fabF, Q5W13_19790, Q5W13_24145.
Step 22: 3-Oxotetradecanoyl-[acp] <=> (3R)-3-Hydroxytetradecanoyl-[acyl-carrier protein]. (3R)-3-Hydroxytetradecanoyl-[acyl-carrier protein] + NADP+ <=> 3-Oxotetradecanoyl-[acp] + NADPH + H+ (R04566, EC 1.1.1.100). Catalysed by 3-oxoacyl-[acyl-carrier protein] reductase: fabG, Q5W13_18380, Q5W13_24175.
Step 23: (3R)-3-Hydroxytetradecanoyl-[acyl-carrier protein] <=> trans-Tetradec-2-enoyl-[acp]. (3R)-3-Hydroxytetradecanoyl-[acyl-carrier protein] <=> trans-Tetradec-2-enoyl-[acp] + H2O (R04568, EC 4.2.1.59). Catalysed by 3-hydroxyacyl-[acyl-carrier protein] dehydratase / trans-2-decenoyl-[acyl-carrier protein] isomerase: Q5W13_24160.
Step 24: trans-Tetradec-2-enoyl-[acp] <=> Tetradecanoyl-[acp]. Tetradecanoyl-[acp] + NAD+ <=> trans-Tetradec-2-enoyl-[acp] + NADH + H+ (R04966, EC 1.3.1.9). Catalysed by enoyl-[acyl-carrier protein] reductase I: Q5W13_17355, Q5W13_24140; enoyl-[acyl-carrier protein] reductase II: Q5W13_02465. Alternatively: Tetradecanoyl-[acp] + NADP+ <=> trans-Tetradec-2-enoyl-[acp] + NADPH + H+ (R04967, EC 1.3.1.10). Catalysed by enoyl-[acyl-carrier protein] reductase I: Q5W13_17355, Q5W13_24140.
Step 25: Tetradecanoyl-[acp] + Malonyl-[acyl-carrier protein] <=> 3-Oxohexadecanoyl-[acp]. Tetradecanoyl-[acp] + Malonyl-[acyl-carrier protein] <=> 3-Oxohexadecanoyl-[acp] + CO2 + Acyl-carrier protein (R04968, EC 2.3.1.179, 2.3.1.41). Catalysed by 3-oxoacyl-[acyl-carrier-protein] synthase I: Q5W13_10270, Q5W13_10285, Q5W13_10345; 3-oxoacyl-[acyl-carrier-protein] synthase II: fabF, Q5W13_19790, Q5W13_24145.
Step 26: 3-Oxohexadecanoyl-[acp] <=> (3R)-3-Hydroxypalmitoyl-[acyl-carrier protein]. (3R)-3-Hydroxypalmitoyl-[acyl-carrier protein] + NADP+ <=> 3-Oxohexadecanoyl-[acp] + NADPH + H+ (R04543, EC 1.1.1.100). Catalysed by 3-oxoacyl-[acyl-carrier protein] reductase: fabG, Q5W13_18380, Q5W13_24175.
Step 27: (3R)-3-Hydroxypalmitoyl-[acyl-carrier protein] <=> trans-Hexadec-2-enoyl-[acp]. (3R)-3-Hydroxypalmitoyl-[acyl-carrier protein] <=> trans-Hexadec-2-enoyl-[acp] + H2O (R04544, EC 4.2.1.59). Catalysed by 3-hydroxyacyl-[acyl-carrier protein] dehydratase / trans-2-decenoyl-[acyl-carrier protein] isomerase: Q5W13_24160.
Step 28: trans-Hexadec-2-enoyl-[acp] <=> Hexadecanoyl-[acp]. Hexadecanoyl-[acp] + NAD+ <=> trans-Hexadec-2-enoyl-[acp] + NADH + H+ (R04969, EC 1.3.1.9). Catalysed by enoyl-[acyl-carrier protein] reductase I: Q5W13_17355, Q5W13_24140; enoyl-[acyl-carrier protein] reductase II: Q5W13_02465. Alternatively: Hexadecanoyl-[acp] + NADP+ <=> trans-Hexadec-2-enoyl-[acp] + NADPH + H+ (R04970, EC 1.3.1.10). Catalysed by enoyl-[acyl-carrier protein] reductase I: Q5W13_17355, Q5W13_24140.

Guanine ribonucleotide biosynthesis, IMP => GDP,GTP (module M00050, complete in this genome)
Step 1: IMP <=> Xanthosine 5'-phosphate. IMP + NAD+ + H2O <=> Xanthosine 5'-phosphate + NADH + H+ (R01130, EC 1.1.1.205). Catalysed by IMP dehydrogenase: guaB (Q5W13_14280).
Step 2: Xanthosine 5'-phosphate <=> GMP. ATP + Xanthosine 5'-phosphate + Ammonia <=> AMP + Diphosphate + GMP (R01230, EC 6.3.5.2). Catalysed by GMP synthase (glutamine-hydrolysing): Q5W13_20400. Alternatively: ATP + Xanthosine 5'-phosphate + L-Glutamine + H2O <=> AMP + Diphosphate + GMP + L-Glutamate (R01231, EC 6.3.5.2). Catalysed by GMP synthase (glutamine-hydrolysing): Q5W13_20400.
Step 3: GMP <=> GDP. ATP + GMP <=> ADP + GDP (R00332, EC 2.7.4.8). Catalysed by guanylate kinase: gmk (Q5W13_09485).
Step 4: GDP <=> GTP. ATP + GDP <=> ADP + GTP (R00330, EC 2.7.4.6). Catalysed by nucleoside-diphosphate kinase: Q5W13_23935.

Pyrimidine ribonucleotide biosynthesis, UMP => UDP/UTP,CDP/CTP (module M00052, complete in this genome)
Step 1: UMP <=> UDP. ATP + UMP <=> ADP + UDP (R00158, EC 2.7.4.22). Catalysed by uridylate kinase: pyrH (Q5W13_11640).
Step 2: UDP <=> UTP. ATP + UDP <=> ADP + UTP (R00156, EC 2.7.4.6). Catalysed by nucleoside-diphosphate kinase: Q5W13_23935.
Step 3: UTP <=> CTP. ATP + UTP + Ammonia <=> ADP + Orthophosphate + CTP (R00571, EC 6.3.4.2). Catalysed by CTP synthase: Q5W13_02490. Alternatively: ATP + UTP + L-Glutamine + H2O <=> ADP + Orthophosphate + CTP + L-Glutamate (R00573, EC 6.3.4.2). Catalysed by CTP synthase: Q5W13_02490.
Step 4: CTP <=> CDP. ATP + CDP <=> ADP + CTP (R00570, EC 2.7.4.6). Catalysed by nucleoside-diphosphate kinase: Q5W13_23935.

Pentose phosphate pathway, oxidative phase, glucose-6P => ribulose-5P (module M00006, complete in this genome)
Step 1: beta-D-Glucose 6-phosphate <=> D-Glucono-1,5-lactone 6-phosphate. beta-D-Glucose 6-phosphate + NADP+ <=> D-Glucono-1,5-lactone 6-phosphate + NADPH + H+ (R02736, EC 1.1.1.363, 1.1.1.49). Catalysed by glucose-6-phosphate 1-dehydrogenase: zwf (Q5W13_16900). Alternatively: beta-D-Glucose 6-phosphate + NAD+ <=> D-Glucono-1,5-lactone 6-phosphate + NADH + H+ (R10907, EC 1.1.1.363). Catalysed by glucose-6-phosphate 1-dehydrogenase: zwf.
Step 2: D-Glucono-1,5-lactone 6-phosphate <=> 6-Phospho-D-gluconate. D-Glucono-1,5-lactone 6-phosphate + H2O <=> 6-Phospho-D-gluconate (R02035, EC 3.1.1.31). Catalysed by 6-phosphogluconolactonase: Q5W13_00185.
Step 3: 6-Phospho-D-gluconate <=> D-Ribulose 5-phosphate. 6-Phospho-D-gluconate + NADP+ <=> D-Ribulose 5-phosphate + CO2 + NADPH + H+ (R01528, EC 1.1.1.44). Catalysed by 6-phosphogluconate dehydrogenase: gndA (Q5W13_16895). Alternatively: 6-Phospho-D-gluconate + NAD+ <=> D-Ribulose 5-phosphate + CO2 + NADH + H+ (R10221, EC 1.1.1.343). Catalysed by 6-phosphogluconate dehydrogenase: gndA.

Pentose phosphate pathway, non-oxidative phase, fructose-6P => ribose-5P (module M00007, complete in this genome)
Step 1: D-Fructose 6-phosphate + D-Glyceraldehyde 3-phosphate <=> D-Erythrose 4-phosphate + D-Xylulose 5-phosphate (R01067, EC 2.2.1.1). Catalysed by transketolase: Q5W13_15180, Q5W13_15185.
Step 2: D-Erythrose 4-phosphate + D-Fructose 6-phosphate <=> Sedoheptulose 7-phosphate + D-Glyceraldehyde 3-phosphate. Sedoheptulose 7-phosphate + D-Glyceraldehyde 3-phosphate <=> D-Erythrose 4-phosphate + D-Fructose 6-phosphate (R08575, EC 2.2.1.2). Catalysed by transaldolase: fsa (Q5W13_16135), fsa (Q5W13_17530).
Step 3: Sedoheptulose 7-phosphate + D-Glyceraldehyde 3-phosphate <=> D-Ribose 5-phosphate + D-Xylulose 5-phosphate (R01641, EC 2.2.1.1). Catalysed by transketolase: Q5W13_15180, Q5W13_15185.
Step 4: D-Xylulose 5-phosphate <=> D-Ribulose 5-phosphate. D-Ribulose 5-phosphate <=> D-Xylulose 5-phosphate (R01529, EC 5.1.3.1). Catalysed by ribulose-phosphate 3-epimerase: rpe (Q5W13_03715).
Step 5: D-Ribulose 5-phosphate <=> D-Ribose 5-phosphate. D-Ribose 5-phosphate <=> D-Ribulose 5-phosphate (R01056, EC 5.3.1.6). Catalysed by ribose 5-phosphate isomerase A: rpiA (Q5W13_02870); ribose 5-phosphate isomerase B: Q5W13_08355.

CMP-KDO biosynthesis, ribulose-5P => CMP-KDO (module M00063, complete in this genome)
Step 1: D-Ribulose 5-phosphate <=> D-Arabinose 5-phosphate. D-Arabinose 5-phosphate <=> D-Ribulose 5-phosphate (R01530, EC 5.3.1.13). Catalysed by arabinose-5-phosphate isomerase: Q5W13_14805.
Step 2: D-Arabinose 5-phosphate <=> 3-Deoxy-D-manno-octulosonate 8-phosphate. 3-Deoxy-D-manno-octulosonate 8-phosphate + Orthophosphate <=> Phosphoenolpyruvate + D-Arabinose 5-phosphate + H2O (R03254, EC 2.5.1.55). Catalysed by 2-dehydro-3-deoxyphosphooctonate aldolase (KDO 8-P synthase): kdsA (Q5W13_13460).
Step 3: 3-Deoxy-D-manno-octulosonate 8-phosphate <=> 3-Deoxy-D-manno-octulosonate. 3-Deoxy-D-manno-octulosonate 8-phosphate + H2O <=> 3-Deoxy-D-manno-octulosonate + Orthophosphate (R03350, EC 3.1.3.45). Catalysed by 3-deoxy-D-manno-octulosonate 8-phosphate phosphatase (KDO 8-P phosphatase): Q5W13_18705.
Step 4: 3-Deoxy-D-manno-octulosonate <=> CMP-3-deoxy-D-manno-octulosonate. CTP + 3-Deoxy-D-manno-octulosonate <=> Diphosphate + CMP-3-deoxy-D-manno-octulosonate (R03351, EC 2.7.7.38). Catalysed by 3-deoxy-manno-octulosonate cytidylyltransferase (CMP-KDO synthetase): kdsB (Q5W13_02095).

Dissimilatory nitrate reduction, nitrate => ammonia (module M00530, complete in this genome)
Step 1: Nitrate <=> Nitrite. Nitrite + Acceptor + H2O <=> Nitrate + Reduced acceptor (R00798, EC 1.7.99.-). Catalysed by nitrate reductase (cytochrome): Q5W13_18185. Alternatively: 2 Ferrocytochrome + Nitrate <=> 2 Ferricytochrome + Nitrite + H2O (R03071, EC 1.9.6.1). Catalysed by nitrate reductase (cytochrome): Q5W13_18185.
Step 2: Nitrite <=> Ammonia. Ammonia + 3 NAD+ + 2 H2O <=> Nitrite + 3 NADH + 3 H+ (R00787, EC 1.7.1.15). Catalysed by nitrite reductase (NADH) large subunit: nirB (Q5W13_08070); nitrite reductase (NADH) small subunit: nirD (Q5W13_08075). Alternatively: Ammonia + 2 H2O + 6 Ferricytochrome c <=> Nitrite + 6 Ferrocytochrome c + 6 H+ (R05712, EC 1.7.2.2). Catalysed by cytochrome c nitrite reductase small subunit: nrfH (Q5W13_18230).

dTDP-L-Rha biosynthesis, Glc-1P => dTDP-L-Rha (module M00793, complete in this genome)
Step 1: D-Glucose 1-phosphate <=> dTDP-glucose. dTTP + D-Glucose 1-phosphate <=> Diphosphate + dTDP-glucose (R02328, EC 2.7.7.24). Catalysed by glucose-1-phosphate thymidylyltransferase: rfbA (Q5W13_08605).
Step 2: dTDP-glucose <=> dTDP-4-oxo-6-deoxy-D-glucose. dTDP-glucose <=> dTDP-4-oxo-6-deoxy-D-glucose + H2O (R06513, EC 4.2.1.46). Catalysed by dTDP-glucose 4,6-dehydratase: rfbB (Q5W13_08600).
Step 3: dTDP-4-oxo-6-deoxy-D-glucose <=> dTDP-4-dehydro-beta-L-rhamnose (R06514, EC 5.1.3.13). Catalysed by dTDP-4-dehydrorhamnose 3,5-epimerase: rfbC (Q5W13_08610).
Step 4: dTDP-4-dehydro-beta-L-rhamnose <=> dTDP-L-rhamnose. dTDP-L-rhamnose + NADP+ <=> dTDP-4-dehydro-beta-L-rhamnose + NADPH + H+ (R02777, EC 1.1.1.133). Catalysed by dTDP-4-dehydrorhamnose reductase: rfbD (Q5W13_08615).

C10-C20 isoprenoid biosynthesis, bacteria (module M00364, complete in this genome)
Step 1: Dimethylallyl diphosphate + Isopentenyl diphosphate <=> Geranyl diphosphate. Dimethylallyl diphosphate + Isopentenyl diphosphate <=> Diphosphate + Geranyl diphosphate (R01658, EC 2.5.1.1). Catalysed by geranylgeranyl diphosphate synthase, type II: Q5W13_09610.
Step 2: Geranyl diphosphate + Isopentenyl diphosphate <=> trans,trans-Farnesyl diphosphate. Geranyl diphosphate + Isopentenyl diphosphate <=> Diphosphate + trans,trans-Farnesyl diphosphate (R02003, EC 2.5.1.10). Catalysed by geranylgeranyl diphosphate synthase, type II: Q5W13_09610.
Step 3: trans,trans-Farnesyl diphosphate + Isopentenyl diphosphate <=> Geranylgeranyl diphosphate. trans,trans-Farnesyl diphosphate + Isopentenyl diphosphate <=> Diphosphate + Geranylgeranyl diphosphate (R02061, EC 2.5.1.29). Catalysed by geranylgeranyl diphosphate synthase, type II: Q5W13_09610.

Proline biosynthesis, glutamate => proline (module M00015, complete in this genome)
Step 1: L-Glutamate <=> L-Glutamyl 5-phosphate. ATP + L-Glutamate <=> ADP + L-Glutamyl 5-phosphate (R00239, EC 2.7.2.11). Catalysed by glutamate 5-kinase: proB (Q5W13_06035).
Step 2: L-Glutamyl 5-phosphate <=> L-Glutamate 5-semialdehyde. L-Glutamate 5-semialdehyde + Orthophosphate + NADP+ <=> L-Glutamyl 5-phosphate + NADPH + H+ (R03313, EC 1.2.1.41). Catalysed by glutamate-5-semialdehyde dehydrogenase: Q5W13_06030.
Step 3: L-Glutamate 5-semialdehyde <=> (S)-1-Pyrroline-5-carboxylate. L-Glutamate 5-semialdehyde <=> (S)-1-Pyrroline-5-carboxylate + H2O (R03314). Non-enzymatic.
Step 4: (S)-1-Pyrroline-5-carboxylate <=> L-Proline. L-Proline + NADP+ <=> (S)-1-Pyrroline-5-carboxylate + NADPH + H+ (R01251, EC 1.5.1.2). Catalysed by pyrroline-5-carboxylate reductase: proC (Q5W13_06020), proC (Q5W13_12035).

Pentose phosphate pathway, archaea, fructose-6P => ribose-5P (module M00580, complete in this genome)
Step 1: D-Fructose 6-phosphate <=> D-arabino-Hex-3-ulose 6-phosphate. D-arabino-Hex-3-ulose 6-phosphate <=> D-Fructose 6-phosphate (R05339, EC 5.3.1.27). Catalysed by 6-phospho-3-hexuloisomerase: hxlB (Q5W13_18095).
Step 2: D-arabino-Hex-3-ulose 6-phosphate <=> D-Ribulose 5-phosphate. D-Ribulose 5-phosphate + Formaldehyde <=> D-arabino-Hex-3-ulose 6-phosphate (R05338, EC 4.1.2.43). Catalysed by 3-hexulose-6-phosphate synthase: hxlA (Q5W13_18100).
Step 3: D-Ribulose 5-phosphate <=> D-Ribose 5-phosphate. Reaction R01056 (rpiA, Q5W13_08355), as in step 5 of module M00007.

Phosphate acetyltransferase-acetate kinase pathway, acetyl-CoA => acetate (module M00579, complete in this genome)
Step 1: Acetyl-CoA <=> Acetyl phosphate. Acetyl-CoA + Orthophosphate <=> CoA + Acetyl phosphate (R00230, EC 2.3.1.8). Catalysed by phosphate acetyltransferase: pta (Q5W13_11500).
Step 2: Acetyl phosphate <=> Acetate. ATP + Acetate <=> ADP + Acetyl phosphate (R00315, EC 2.7.2.1). Catalysed by acetate kinase: Q5W13_11495.

Proline degradation, proline => glutamate (module M00970, complete in this genome)
Step 1: L-Proline <=> (S)-1-Pyrroline-5-carboxylate. L-Proline + Quinone <=> (S)-1-Pyrroline-5-carboxylate + Hydroquinone (R01253, EC 1.5.5.2). Catalysed by proline dehydrogenase: Q5W13_21450.
Step 2: (S)-1-Pyrroline-5-carboxylate <=> L-Glutamate 5-semialdehyde. L-Glutamate 5-semialdehyde <=> (S)-1-Pyrroline-5-carboxylate + H2O (R03314). Non-enzymatic.
Step 3: L-Glutamate 5-semialdehyde <=> L-Glutamate. L-Glutamate 5-semialdehyde + NADP+ + H2O <=> L-Glutamate + NADPH + H+ (R13148, EC 1.2.1.88). Catalysed by 1-pyrroline-5-carboxylate dehydrogenase: pruA (Q5W13_03610).

GDP-L-Fuc biosynthesis, GDP-Man => GDP-L-Fuc (module M01016, complete in this genome)
Step 1: GDP-mannose <=> GDP-4-dehydro-6-deoxy-D-mannose. GDP-mannose <=> GDP-4-dehydro-6-deoxy-D-mannose + H2O (R00888, EC 4.2.1.47). Catalysed by GDPmannose 4,6-dehydratase: gmd (Q5W13_15715).
Step 2: GDP-4-dehydro-6-deoxy-D-mannose <=> GDP-L-fucose. GDP-L-fucose + NADP+ <=> GDP-4-dehydro-6-deoxy-D-mannose + NADPH + H+ (R05692, EC 1.1.1.271). Catalysed by GDP-L-fucose synthase: Q5W13_15710.

beta-Oxidation (module M00087, partly present)
Step 1: Palmitoyl-CoA <=> trans-Hexadec-2-enoyl-CoA. Palmitoyl-CoA + FAD <=> trans-Hexadec-2-enoyl-CoA + FADH2 (R01279, EC 1.3.3.6). Catalysed by acyl-CoA oxidase: Q5W13_11800.
Step 2: trans-Hexadec-2-enoyl-CoA <=> (S)-3-Hydroxyhexadecanoyl-CoA. Reaction R04738.
Step 3: (S)-3-Hydroxyhexadecanoyl-CoA <=> 3-Oxopalmitoyl-CoA. Reaction R04737.
Step 4: 3-Oxopalmitoyl-CoA <=> Tetradecanoyl-CoA + Acetyl-CoA. Tetradecanoyl-CoA + Acetyl-CoA <=> CoA + 3-Oxopalmitoyl-CoA (R03991, EC 2.3.1.16). Catalysed by acetyl-CoA acyltransferase: Q5W13_16705.
Step 5: Tetradecanoyl-CoA <=> trans-Tetradec-2-enoyl-CoA. Tetradecanoyl-CoA + FAD <=> trans-Tetradec-2-enoyl-CoA + FADH2 (R03990, EC 1.3.3.6). Catalysed by acyl-CoA oxidase: Q5W13_11800.
Step 6: trans-Tetradec-2-enoyl-CoA <=> (S)-3-Hydroxytetradecanoyl-CoA. Reaction R04740.
Step 7: (S)-3-Hydroxytetradecanoyl-CoA <=> 3-Oxotetradecanoyl-CoA. Reaction R04739.
Step 8: 3-Oxotetradecanoyl-CoA <=> Lauroyl-CoA + Acetyl-CoA. Lauroyl-CoA + Acetyl-CoA <=> CoA + 3-Oxotetradecanoyl-CoA (R03858, EC 2.3.1.16). Catalysed by acetyl-CoA acyltransferase: Q5W13_16705.
Step 9: Lauroyl-CoA <=> 2-trans-Dodecenoyl-CoA. Lauroyl-CoA + FAD <=> 2-trans-Dodecenoyl-CoA + FADH2 (R03857, EC 1.3.3.6). Catalysed by acyl-CoA oxidase: Q5W13_11800.
Step 10: 2-trans-Dodecenoyl-CoA <=> (S)-3-Hydroxydodecanoyl-CoA. Reaction R04170.
Step 11: (S)-3-Hydroxydodecanoyl-CoA <=> 3-Oxododecanoyl-CoA. Reaction R04741.
Step 12: 3-Oxododecanoyl-CoA <=> Decanoyl-CoA + Acetyl-CoA. Decanoyl-CoA + Acetyl-CoA <=> CoA + 3-Oxododecanoyl-CoA (R04742, EC 2.3.1.16). Catalysed by acetyl-CoA acyltransferase: Q5W13_16705.
Step 13: Decanoyl-CoA <=> trans-Dec-2-enoyl-CoA. Decanoyl-CoA + FAD <=> trans-Dec-2-enoyl-CoA + FADH2 (R04754, EC 1.3.3.6). Catalysed by acyl-CoA oxidase: Q5W13_11800.
Step 14: trans-Dec-2-enoyl-CoA <=> (S)-Hydroxydecanoyl-CoA. Reaction R04744.
Step 15: (S)-Hydroxydecanoyl-CoA <=> 3-Oxodecanoyl-CoA. Reaction R04743.
Step 16: 3-Oxodecanoyl-CoA <=> Octanoyl-CoA + Acetyl-CoA. Octanoyl-CoA + Acetyl-CoA <=> CoA + 3-Oxodecanoyl-CoA (R03778, EC 2.3.1.16). Catalysed by acetyl-CoA acyltransferase: Q5W13_16705.
Step 17: Octanoyl-CoA <=> trans-Oct-2-enoyl-CoA. Octanoyl-CoA + FAD <=> trans-Oct-2-enoyl-CoA + FADH2 (R03777, EC 1.3.3.6). Catalysed by acyl-CoA oxidase: Q5W13_11800.
Step 18: trans-Oct-2-enoyl-CoA <=> (S)-3-Hydroxyoctanoyl-CoA. Reaction R04746.
Step 19: (S)-3-Hydroxyoctanoyl-CoA <=> 3-Oxooctanoyl-CoA. Reaction R04745.
Step 20: 3-Oxooctanoyl-CoA <=> Hexanoyl-CoA + Acetyl-CoA. Hexanoyl-CoA + Acetyl-CoA <=> CoA + 3-Oxooctanoyl-CoA (R04747, EC 2.3.1.16). Catalysed by acetyl-CoA acyltransferase: Q5W13_16705.
Step 21: Hexanoyl-CoA <=> trans-Hex-2-enoyl-CoA. Hexanoyl-CoA + FAD <=> trans-Hex-2-enoyl-CoA + FADH2 (R04751, EC 1.3.3.6). Catalysed by acyl-CoA oxidase: Q5W13_11800.
Step 22: trans-Hex-2-enoyl-CoA <=> (S)-Hydroxyhexanoyl-CoA. Reaction R04749.
Step 23: (S)-Hydroxyhexanoyl-CoA <=> 3-Oxohexanoyl-CoA. Reaction R04748.
Step 24: 3-Oxohexanoyl-CoA <=> Butanoyl-CoA + Acetyl-CoA. Acetyl-CoA + Butanoyl-CoA <=> CoA + 3-Oxohexanoyl-CoA (R01177, EC 2.3.1.16, 2.3.1.9). Catalysed by acetyl-CoA C-acetyltransferase: Q5W13_02000; acetyl-CoA acyltransferase: Q5W13_16705.
Step 25: Butanoyl-CoA <=> Crotonoyl-CoA. Butanoyl-CoA + FAD <=> FADH2 + Crotonoyl-CoA (R01175, EC 1.3.3.6). Catalysed by acyl-CoA oxidase: Q5W13_11800.
Step 26: Crotonoyl-CoA <=> (S)-3-Hydroxybutanoyl-CoA. Reaction R03026.
Step 27: (S)-3-Hydroxybutanoyl-CoA <=> Acetoacetyl-CoA. Reaction R01975.
Step 28: Acetoacetyl-CoA <=> Acetyl-CoA. 2 Acetyl-CoA <=> CoA + Acetoacetyl-CoA (R00238, EC 2.3.1.16, 2.3.1.9). Catalysed by acetyl-CoA C-acetyltransferase: Q5W13_02000; acetyl-CoA acyltransferase: Q5W13_16705.

Tetrahydrofolate biosynthesis, GTP => THF (module M00126, partly present)
Step 1: GTP <=> Formamidopyrimidine nucleoside triphosphate. GTP + H2O <=> Formamidopyrimidine nucleoside triphosphate (R00428, EC 3.5.4.16). Catalysed by GTP cyclohydrolase IA: folE (Q5W13_13715), folE (Q5W13_19330).
Step 2: Formamidopyrimidine nucleoside triphosphate <=> 2,5-Diaminopyrimidine nucleoside triphosphate. Formamidopyrimidine nucleoside triphosphate + H2O <=> 2,5-Diaminopyrimidine nucleoside triphosphate + Formate (R05046, EC 3.5.4.16). Catalysed by GTP cyclohydrolase IA: folE.
Step 3: 2,5-Diaminopyrimidine nucleoside triphosphate <=> 2,5-Diamino-6-(5'-triphosphoryl-3',4'-trihydroxy-2'-oxopentyl)-amino-4-oxopyrimidine (R05048, EC 3.5.4.16). Catalysed by GTP cyclohydrolase IA: folE.
Step 4: 2,5-Diamino-6-(5'-triphosphoryl-3',4'-trihydroxy-2'-oxopentyl)-amino-4-oxopyrimidine <=> 7,8-Dihydroneopterin 3'-triphosphate. 7,8-Dihydroneopterin 3'-triphosphate + H2O <=> 2,5-Diamino-6-(5'-triphosphoryl-3',4'-trihydroxy-2'-oxopentyl)-amino-4-oxopyrimidine (R04639, EC 3.5.4.16). Catalysed by GTP cyclohydrolase IA: folE.
Step 5: 7,8-Dihydroneopterin 3'-triphosphate <=> Dihydroneopterin phosphate. Reaction R04638.
Step 6: Dihydroneopterin phosphate <=> 7,8-Dihydroneopterin. Reaction R04621.
  Alternative to steps 5-6: 7,8-Dihydroneopterin 3'-triphosphate <=> 7,8-Dihydroneopterin. 7,8-Dihydroneopterin 3'-triphosphate + 3 H2O <=> 7,8-Dihydroneopterin + 3 Orthophosphate (R04620, EC 3.1.3.1). Catalysed by alkaline phosphatase: Q5W13_06320; alkaline phosphatase D: Q5W13_13245, Q5W13_23930.
Step 7: 7,8-Dihydroneopterin <=> 6-(Hydroxymethyl)-7,8-dihydropterin. 7,8-Dihydroneopterin <=> Glycolaldehyde + 6-(Hydroxymethyl)-7,8-dihydropterin (R03504, EC 4.1.2.25). Catalysed by 7,8-dihydroneopterin aldolase/epimerase/oxygenase: folB (Q5W13_08380).
Step 8: 6-(Hydroxymethyl)-7,8-dihydropterin <=> 6-Hydroxymethyl-7,8-dihydropterin diphosphate. Reaction R03503.
Step 9: From the product of step 7: 6-(Hydroxymethyl)-7,8-dihydropterin <=> Dihydropteroate. 6-(Hydroxymethyl)-7,8-dihydropterin + 4-Aminobenzoate <=> Dihydropteroate + H2O (R03066, EC 2.5.1.15). Catalysed by dihydropteroate synthase: folP (Q5W13_13840).
Step 10: From the product of step 8: 6-Hydroxymethyl-7,8-dihydropterin diphosphate <=> Dihydropteroate. 6-Hydroxymethyl-7,8-dihydropterin diphosphate + 4-Aminobenzoate <=> Diphosphate + Dihydropteroate (R03067, EC 2.5.1.15). Catalysed by dihydropteroate synthase: folP.
Step 11: Dihydropteroate <=> Dihydrofolate. ATP + Dihydropteroate + L-Glutamate <=> ADP + Orthophosphate + Dihydrofolate (R02237, EC 6.3.2.12, 6.3.2.17). Catalysed by dihydrofolate synthase / folylpolyglutamate synthase: Q5W13_04420.
Step 12: Dihydrofolate <=> Tetrahydrofolate. Tetrahydrofolate + NAD+ <=> Dihydrofolate + NADH + H+ (R00936, EC 1.5.1.3). Catalysed by dihydrofolate reductase: Q5W13_04290. Alternatively: Tetrahydrofolate + NADP+ <=> Dihydrofolate + NADPH + H+ (R00939, EC 1.5.1.3). Catalysed by dihydrofolate reductase: Q5W13_04290.

Reductive pentose phosphate cycle (Calvin cycle) (module M00165, partly present)
Step 1: CO2 + D-Ribulose 1,5-bisphosphate <=> 3-Phospho-D-glycerate. Reaction R00024.
Step 2: 3-Phospho-D-glycerate <=> 3-Phospho-D-glyceroyl phosphate. Reaction R01512.
Step 3: 3-Phospho-D-glyceroyl phosphate <=> D-Glyceraldehyde 3-phosphate. D-Glyceraldehyde 3-phosphate + Orthophosphate + NAD+ <=> 3-Phospho-D-glyceroyl phosphate + NADH + H+ (R01061, EC 1.2.1.12). Catalysed by glyceraldehyde 3-phosphate dehydrogenase (phosphorylating): Q5W13_17200, gap (Q5W13_22345), gap (Q5W13_23660).
Step 4: D-Glyceraldehyde 3-phosphate <=> Glycerone phosphate (R01015, EC 5.3.1.1). Catalysed by triosephosphate isomerase (TIM): tpiA (Q5W13_13855).
Step 5: D-Glyceraldehyde 3-phosphate + Glycerone phosphate <=> D-Fructose 1,6-bisphosphate. D-Fructose 1,6-bisphosphate <=> Glycerone phosphate + D-Glyceraldehyde 3-phosphate (R01068, EC 4.1.2.13). Catalysed by fructose-bisphosphate aldolase, class I: Q5W13_01410.
Step 6: D-Fructose 1,6-bisphosphate <=> D-Fructose 6-phosphate. D-Fructose 1,6-bisphosphate + H2O <=> D-Fructose 6-phosphate + Orthophosphate (R00762, EC 3.1.3.11). Catalysed by fructose-1,6-bisphosphatase I: fbp (Q5W13_06585).
Step 7: D-Fructose 6-phosphate + D-Glyceraldehyde 3-phosphate <=> D-Erythrose 4-phosphate + D-Xylulose 5-phosphate. Reaction R01067 (Q5W13_15180, Q5W13_15185), as in step 1 of module M00007.
Step 8: D-Erythrose 4-phosphate + Glycerone phosphate <=> Sedoheptulose 1,7-bisphosphate. Sedoheptulose 1,7-bisphosphate <=> Glycerone phosphate + D-Erythrose 4-phosphate (R01829, EC 4.1.2.13). Catalysed by fructose-bisphosphate aldolase, class I: Q5W13_01410.
Step 9: From the product of step 7: D-Erythrose 4-phosphate + D-Fructose 6-phosphate <=> Sedoheptulose 7-phosphate + D-Glyceraldehyde 3-phosphate. Reaction R08575 (fsa), as in step 2 of module M00007.
Step 10: From the product of step 8: Sedoheptulose 1,7-bisphosphate <=> Sedoheptulose 7-phosphate. Reaction R01845.
Step 11: Sedoheptulose 7-phosphate + D-Glyceraldehyde 3-phosphate <=> D-Ribose 5-phosphate + D-Xylulose 5-phosphate. Reaction R01641 (Q5W13_15180, Q5W13_15185), as in step 3 of module M00007.
Step 12: D-Ribose 5-phosphate <=> D-Ribulose 5-phosphate. Reaction R01056 (rpiA, Q5W13_08355), as in step 5 of module M00007.
Step 13: From the product of step 11: D-Xylulose 5-phosphate <=> D-Ribulose 5-phosphate. Reaction R01529 (rpe), as in step 4 of module M00007.
Step 14: D-Ribulose 5-phosphate <=> D-Ribulose 1,5-bisphosphate. Reaction R01523.

Valine/isoleucine biosynthesis, pyruvate => valine / 2-oxobutanoate => isoleucine (module M00019, partly present)
Step 1: Pyruvate <=> (S)-2-Acetolactate. (S)-2-Acetolactate + CO2 <=> 2 Pyruvate (R00226, EC 2.2.1.6). Catalysed by acetolactate synthase I/III small subunit: ilvN (Q5W13_22085).
Step 2: (S)-2-Acetolactate <=> 3-Hydroxy-3-methyl-2-oxobutanoic acid (R05071, EC 1.1.1.86). Catalysed by ketol-acid reductoisomerase: ilvC (Q5W13_22080).
Step 3: 3-Hydroxy-3-methyl-2-oxobutanoic acid => (R)-2,3-Dihydroxy-3-methylbutanoate. (R)-2,3-Dihydroxy-3-methylbutanoate + NADP+ <=> 3-Hydroxy-3-methyl-2-oxobutanoic acid + NADPH + H+ (R04440, EC 1.1.1.86). Catalysed by ketol-acid reductoisomerase: ilvC.
  Alternative to steps 2-3: (S)-2-Acetolactate => (R)-2,3-Dihydroxy-3-methylbutanoate. (R)-2,3-Dihydroxy-3-methylbutanoate + NADP+ <=> (S)-2-Acetolactate + NADPH + H+ (R04439, EC 1.1.1.86). Catalysed by ketol-acid reductoisomerase: ilvC.
Step 4: (R)-2,3-Dihydroxy-3-methylbutanoate <=> 3-Methyl-2-oxobutanoic acid. Reaction R04441.
Step 5: 3-Methyl-2-oxobutanoic acid <=> L-Valine. L-Valine + 2-Oxoglutarate <=> 3-Methyl-2-oxobutanoic acid + L-Glutamate (R01214, EC 2.6.1.42). Catalysed by branched-chain amino acid aminotransferase: Q5W13_14075, Q5W13_18560.
Step 6: New starting compound: 2-Oxobutanoate <=> (S)-2-Aceto-2-hydroxybutanoate. Pyruvate + 2-Oxobutanoate <=> (S)-2-Aceto-2-hydroxybutanoate + CO2 (R08648, EC 2.2.1.6). Catalysed by acetolactate synthase I/III small subunit: ilvN.
Step 7: (S)-2-Aceto-2-hydroxybutanoate <=> (R)-3-Hydroxy-3-methyl-2-oxopentanoate (R05069, EC 1.1.1.86). Catalysed by ketol-acid reductoisomerase: ilvC.
Step 8: (R)-3-Hydroxy-3-methyl-2-oxopentanoate => (R)-2,3-Dihydroxy-3-methylpentanoate. (R)-2,3-Dihydroxy-3-methylpentanoate + NADP+ <=> (R)-3-Hydroxy-3-methyl-2-oxopentanoate + NADPH + H+ (R05068, EC 1.1.1.86). Catalysed by ketol-acid reductoisomerase: ilvC.
Step 9: (R)-2,3-Dihydroxy-3-methylpentanoate <=> (S)-3-Methyl-2-oxopentanoic acid. Reaction R05070.
